MAGs_co_1157 (ParkinsonLab/ChickenGIT_modeling): 4-aminobutanoate degradation III
Organism: an organism or community that the file does not name
4 reactions and 4 genes.

1. Succinate-semialdehyde:NAD+ oxidoreductase, EC 1.2.1.24
   H2O + NAD + 4-Oxobutanoate -> 2 H+ + NADH + Succinate  (cytosol)
   Genes: MAGs_co_1157_fna1_36873_38270 or MAGs_co_1157_fna6_9766_11169
   KEGG R00713; MetaNetX MNXR104540

2. Succinate-semialdehyde:NADP+ oxidoreductase, EC 1.2.1.79
   H2O + NADP + 4-Oxobutanoate -> 2 H+ + NADPH + Succinate  (cytosol)
   Genes: MAGs_co_1157_fna1_36903_38264 or MAGs_co_1157_fna6_9760_11157
   KEGG R00714; MetaNetX MNXR104541

3. 4-hydroxybutanoate:NADP+ oxidoreductase, EC 1.2.1.16
   H+ + NADPH + 4-Oxobutanoate -> NADP + 4-Hydroxybutanoate  (cytosol)
   Genes: MAGs_co_1157_fna6_9760_11157

4. 4-Hydroxybutanoate:NAD+ oxidoreductase, EC 1.2.1.16
   H+ + NADH + 4-Oxobutanoate <-> NAD + 4-Hydroxybutanoate  (cytosol)
   Genes: MAGs_co_1157_fna6_9760_11157